One subsystem of Lactobacillus casei strain N87 (Tjmoutinho/Lactobacillus), a genome-scale metabolic model of Lacticaseibacillus casei: 6 reactions and 1 gene.
The model file names no subsystems; reactions are grouped by the subsystem or pathway that their identifiers have in BiGG, VMH, KEGG or MetaCyc, so a group may be only a fragment of its pathway.

1. hydroxycinnamoyl-CoA:anthocyanidin 3,5-diglucoside 5-O-glucoside-6'''-O-hydroxycinnamoyltransferase, EC 2.3.1.153
   4-Coumaroyl-CoA + Pelargonin <-> CoA + Pelargonidin 3-O-beta-D-glucoside 5-O-(6-coumaroyl-beta-D-glucoside)  (cytosol)
   Genes: 1582__SBML_DOT.SBML_DOT__peg_._901

2. hydroxycinnamoyl-CoA:anthocyanidin 3,5-diglucoside 5-O-glucoside-6'''-O-hydroxycinnamoyltransferase, EC 2.3.1.153
   Caffeoyl-CoA + Cyanin <-> CoA + Cyanidin 3-glucoside 5-caffeoylglucoside  (cytosol)
   Genes: 1582__SBML_DOT.SBML_DOT__peg_._901

3. hydroxycinnamoyl-CoA:anthocyanidin 3,5-diglucoside 5-O-glucoside-6'''-O-hydroxycinnamoyltransferase, EC 2.3.1.153
   Caffeoyl-CoA + Delphin <-> CoA + Delphinidin 3-glucoside 5-caffoyl-glucoside  (cytosol)
   Genes: 1582__SBML_DOT.SBML_DOT__peg_._901

4. hydroxycinnamoyl-CoA:anthocyanidin 3,5-diglucoside 5-O-glucoside-6'''-O-hydroxycinnamoyltransferase, EC 2.3.1.153
   4-Coumaroyl-CoA + Delphin <-> CoA + Delphinidin 3-O-beta-D-glucoside 5-O-(6-coumaroyl-beta-D-glucoside)  (cytosol)
   Genes: 1582__SBML_DOT.SBML_DOT__peg_._901

5. hydroxycinnamoyl-CoA:anthocyanidin 3,5-diglucoside 5-O-glucoside-6'''-O-hydroxycinnamoyltransferase, EC 2.3.1.153
   Caffeoyl-CoA + Pelargonin <-> CoA + Pelargonidin 3-glucoside 5-caffeoylglucoside  (cytosol)
   Genes: 1582__SBML_DOT.SBML_DOT__peg_._901

6. hydroxycinnamoyl-CoA:anthocyanidin 3,5-diglucoside 5-O-glucoside-6'''-O-hydroxycinnamoyltransferase, EC 2.3.1.153
   4-Coumaroyl-CoA + Cyanin <-> CoA + Cyanidin 3-O-beta-D-glucoside 5-O-(6-coumaroyl-beta-D-glucoside)  (cytosol)
   Genes: 1582__SBML_DOT.SBML_DOT__peg_._901

Subsystem: Anthocyanin biosynthesis